AGORA2 Ruminococcaceae nov ERR1022409: Pentose phosphate pathway
Organism: Ruminococcaceae nov ERR1022409
14 reactions and 21 genes.

- ATP + 2-deoxy-D-ribose -> 2-deoxy-D-ribose 5-phosphate(2-) + ADP + H+ in the cytosol. Deoxyribokinase (EC 2.7.1.15), encoded by ERR1022409.contigs.RAST.CDS.2005.
- 2-deoxy-D-ribose 5-phosphate(2-) <-> Acetaldehyde + Glyceraldehyde 3-phosphate in the cytosol. 2-Deoxy-D-ribose-5-phosphate acetaldehyde-lyase (EC 4.1.2.4), encoded by ERR1022409.contigs.RAST.CDS.2509.
- 2-Dehydro-3-deoxy-D-gluconate 6-phosphate <-> Glyceraldehyde 3-phosphate + Pyruvate in the cytosol. 2-dehydro-3-deoxy-D-gluconate-6-phosphate (EC 4.1.2.14), encoded by (ERR1022409.contigs.RAST.CDS.3020 or ERR1022409.contigs.RAST.CDS.3022 or ERR1022409.contigs.RAST.CDS.1998) and (ERR1022409.contigs.RAST.CDS.1998 or ERR1022409.contigs.RAST.CDS.3022 or ERR1022409.contigs.RAST.CDS.3020).
- alpha-D-Ribose 5-phosphate + D-xylulose 5-phosphate(2-) <-> Glyceraldehyde 3-phosphate + Sedoheptulose 7-phosphate in the cytosol. Transketolase (EC 2.2.1.1), encoded by (ERR1022409.contigs.RAST.CDS.1964 or ERR1022409.contigs.RAST.CDS.2530 or ERR1022409.contigs.RAST.CDS.856) or (ERR1022409.contigs.RAST.CDS.2531 or ERR1022409.contigs.RAST.CDS.855 or ERR1022409.contigs.RAST.CDS.1965).
- D-Erythrose 4-phosphate + D-xylulose 5-phosphate(2-) <-> D-Fructose 6-phosphate + Glyceraldehyde 3-phosphate in the cytosol. Transketolase (EC 2.2.1.1), encoded by (ERR1022409.contigs.RAST.CDS.1964 or ERR1022409.contigs.RAST.CDS.2530 or ERR1022409.contigs.RAST.CDS.856) or (ERR1022409.contigs.RAST.CDS.855 or ERR1022409.contigs.RAST.CDS.2531 or ERR1022409.contigs.RAST.CDS.1965).
- ATP + Sedoheptulose 7-phosphate -> ADP + H+ + Sedoheptulose 1,7-bisphosphate in the cytosol. ATPSedoheptulose 7-phosphate 1-phosphotransferase (EC 2.7.1.11), encoded by ERR1022409.contigs.RAST.CDS.2670 or ERR1022409.contigs.RAST.CDS.529.
- Sedoheptulose 1,7-bisphosphate <-> Dihydroxyacetone phosphate + D-Erythrose 4-phosphate in the cytosol. Sedoheptulose 1,7-bisphosphate D-glyceraldehyde-3-phosphate-lyase (EC 4.1.2.13), encoded by ERR1022409.contigs.RAST.CDS.528.
- alpha-D-Ribose 1-phosphate <-> alpha-D-Ribose 5-phosphate in the cytosol. Phosphopentomutase (EC 5.4.2.-, 5.4.2.2, 5.4.2.7), no gene assigned.
- ATP + alpha-D-Ribose 5-phosphate <-> AMP + H+ + 5-Phospho-alpha-D-ribose 1-diphosphate in the cytosol. Phosphoribosylpyrophosphate Synthetase (EC 2.7.6.1), encoded by ERR1022409.contigs.RAST.CDS.1161.
- alpha-D-Ribose 5-phosphate <-> D-ribulose 5-phosphate(2-) in the cytosol. Ribose-5-Phosphate Isomerase (EC 5.3.1.6), encoded by ERR1022409.contigs.RAST.CDS.305 or ERR1022409.contigs.RAST.CDS.852 or ERR1022409.contigs.RAST.CDS.857.
- D-ribulose 5-phosphate(2-) <-> D-xylulose 5-phosphate(2-) in the cytosol. Ribulose 5-Phosphate 3-Epimerase (EC 5.1.3.1), encoded by ERR1022409.contigs.RAST.CDS.3040.
- phosphate + D-xylulose 5-phosphate(2-) -> Acetyl phosphate + Glyceraldehyde 3-phosphate + H2O in the cytosol. D-Xylulose 5-phosphate D-glyceraldehyde-3-phosphate-lyase (EC 4.1.2.22), encoded by ERR1022409.contigs.RAST.CDS.2665.
- ATP + D-ribose -> ADP + H+ + alpha-D-Ribose 5-phosphate in the cytosol. Ribokinase (EC 2.7.1.15), encoded by ERR1022409.contigs.RAST.CDS.2005.
- ATP + D-xylulose -> ADP + H+ + D-xylulose 5-phosphate(2-) in the cytosol. Xylulokinase (EC 2.7.1.17), encoded by ERR1022409.contigs.RAST.CDS.2240.

Genes: ERR1022409.contigs.RAST.CDS.2005, ERR1022409.contigs.RAST.CDS.2509, ERR1022409.contigs.RAST.CDS.3020, ERR1022409.contigs.RAST.CDS.3022, ERR1022409.contigs.RAST.CDS.1998, ERR1022409.contigs.RAST.CDS.528, ERR1022409.contigs.RAST.CDS.2670, ERR1022409.contigs.RAST.CDS.529, ERR1022409.contigs.RAST.CDS.1161, ERR1022409.contigs.RAST.CDS.3040, ERR1022409.contigs.RAST.CDS.305, ERR1022409.contigs.RAST.CDS.852, ERR1022409.contigs.RAST.CDS.857, ERR1022409.contigs.RAST.CDS.1964, ERR1022409.contigs.RAST.CDS.2530, ERR1022409.contigs.RAST.CDS.856, ERR1022409.contigs.RAST.CDS.2531, ERR1022409.contigs.RAST.CDS.855, ERR1022409.contigs.RAST.CDS.1965, ERR1022409.contigs.RAST.CDS.2665, ERR1022409.contigs.RAST.CDS.2240